Pentose phosphate pathway in Saccharomyces cerevisiae
Subsystem of Saccharomyces cerevisiae--839.6428285154577-971.6627611556756 (SandraCastilloPriego/CarveFungi), a genome-scale metabolic model of Saccharomyces cerevisiae. It holds 13 reactions and 19 genes.
The model file names no subsystems; reactions are grouped by the subsystem or pathway that their identifiers have in BiGG, VMH, KEGG or MetaCyc, so a group may be only a fragment of its pathway.

- alpha-D-glucose 6-phosphate(2-) + NADP(3-) -> 6-O-phosphonato-D-glucono-1,5-lactone(2-) + H+ + NADPH(4-) in the cytosol. D-glucose-6-phosphate:NADP+ 1-oxoreductase (1.1.1.49|1.1.1.363), encoded by NP_014158.1.
- 6-O-phosphonato-D-glucono-1,5-lactone(2-) + H2O -> 6-phosphonatooxy-D-gluconate + H+ in the cytosol. 6-Phospho-D-glucono-1.5-lactone lactonohydrolase (3.1.1.31), encoded by NP_014432.3 or NP_009999.2 or NP_011764.3.
- 6-phosphonatooxy-D-gluconate + NADP(3-) -> CO2 + NADPH(4-) + D-ribulose 5-phosphate in the cytosol. 6-phospho-D-gluconate:NADP+ 2-oxidoreductase (decarboxylating) (1.1.1.44|1.1.1.351), encoded by NP_011772.3 or NP_012053.3.
- D-ribulose 5-phosphate <-> D-xylulose 5-phosphate in the cytosol. D-Ribulose-5-phosphate 3-epimerase (5.1.3.1), encoded by NP_012414.1.
- aldehydo-D-ribose 5-phosphate(2-) + D-xylulose 5-phosphate <-> D-glyceraldehyde 3-phosphate(2-) + sedoheptulose 7-phosphate(2-) in the cytosol. sedoheptulose-7-phosphate:D-glyceraldehyde-3-phosphate glycolaldehyde transferase (2.2.1.1), encoded by NP_015399.1 or NP_009675.3.
- D-glyceraldehyde 3-phosphate(2-) + sedoheptulose 7-phosphate(2-) <-> D-erythrose 4-phosphate(2-) + beta-D-fructofuranose 6-phosphate(2-) in the cytosol. sedoheptulose-7-phosphate:D-glyceraldehyde-3-phosphate glyceronetransferase (2.2.1.2), encoded by NP_013458.1 or NP_011557.1.
- acetaldehyde + D-glyceraldehyde 3-phosphate(2-) <-> 2-deoxy-D-ribose 5-phosphate in the cytosol. 2-deoxy-D-ribose-5-phosphate acetaldehyde-lyase (D-glyceraldehyde-3-phosphate-forming) (4.1.2.4), encoded by NP_009599.2.
- D-ribulose 5-phosphate <-> aldehydo-D-ribose 5-phosphate(2-) in the cytosol. D-ribose-5-phosphate aldose-ketose-isomerase (5.3.1.6), encoded by NP_014738.1.
- ATP(4-) + aldehydo-D-ribose 5-phosphate(2-) -> AMP(2-) + H+ + 5-O-phosphonato-alpha-D-ribofuranosyl diphosphate(5-) in the cytosol. ATP:D-ribose-5-phosphate diphosphotransferase (2.7.6.1), encoded by NP_012740.1 or NP_014580.1.
- alpha-D-ribose 1-phosphate(2-) <-> aldehydo-D-ribose 5-phosphate(2-) in the cytosol. D-Ribose 1.5-phosphomutase (5.4.2.2|5.4.2.7), encoded by NP_014005.1 or NP_012795.1.
- ATP(4-) + D-ribose -> ADP(3-) + H+ + aldehydo-D-ribose 5-phosphate(2-) in the cytosol. ATP:D-ribose 5-phosphotransferase (2.7.1.15), encoded by NP_009965.2.
- D-gluconate + ATP(4-) -> 6-phosphonatooxy-D-gluconate + ADP(3-) + H+ in the cytosol. ATP:D-Gluconate 6-phosphotransferase (2.7.1.12), encoded by NP_010534.1.
- 2-deoxy-alpha-D-ribose 1-phosphate(2-) -> 2-deoxy-D-ribose 5-phosphate in the cytosol. 2-deoxy-D-ribose 1-phosphate 1.5-phosphomutase (5.4.2.7), encoded by NP_014005.1.

Genes: NP_011772.3, NP_012053.3, NP_014158.1, NP_015399.1, NP_009675.3, NP_013458.1, NP_011557.1, NP_009965.2, NP_012740.1, NP_014580.1, NP_014432.3, NP_009999.2, NP_011764.3, NP_009599.2, NP_012414.1, NP_014738.1, NP_014005.1, NP_012795.1, NP_010534.1